Vitamin B6 metabolism in Yarrowia lipolytica
Subsystem of Genome-scale model of Yarrowia lipolytica W29 (yhong075-sketch/iyali26_gem), a genome-scale metabolic model of Yarrowia lipolytica. It holds 8 reactions and 6 genes.

1. pyridoxamine 5'-phosphate oxidase (R686), EC 1.4.3.5
   H2O + oxygen + pyridoxamine 5'-phosphate => ammonium + hydrogen peroxide + pyridoxal 5'-phosphate  (cytoplasm)
   Genes: YALI1_D17482g

2. pyridoxine 5'-phosphate oxidase (R687), EC 1.4.3.5
   oxygen + pyridoxine 5'-phosphate <=> hydrogen peroxide + pyridoxal 5'-phosphate  (cytoplasm)
   Genes: YALI1_D17482g

3. pyridoxine oxidase (R688), EC 1.4.3.5
   oxygen + pyridoxine => hydrogen peroxide + pyridoxal  (cytoplasm)
   Genes: YALI1_D17482g

4. pyridoxal oxidase (R685), EC 1.4.3.5
   2 H2O + ammonium + 0.5 oxygen + pyridoxal + H+_p+1 => 2 hydrogen peroxide + pyridoxamine  (cytoplasm)
   Genes: YALI1_D17482g

5. Pyridoxine:NADP+ 4-oxidoreductase (R2189), EC 1.1.1.65
   NADP(+)_C21H28N7O17P3 + pyridoxine <=> H+_p+1 + NADPH + pyridoxal  (cytoplasm)
   Genes: YALI1_F03136g

6. 4-hydroxy-L-threonine synthase (R51), EC 4.2.3.1
   H2O + 4-(phosphonooxy)-L-threonine + 2 H+_p+1 => phosphate + 4-hydroxy-L-threonine  (cytoplasm)
   Genes: YALI1_F30459g

7. NO NAME (R2188), EC 3.5.1.2, 4.3.3.6
   D-ribulose 5-phosphate + L-glutamine + glyceraldehyde 3-phosphate + 2 H+_p+1 => 3 H2O + phosphate + L-glutamate + pyridoxal 5'-phosphate  (cytoplasm)
   Genes: YALI1_E24461g and YALI1_C33299g

8. pyridoxine kinase (R1306), EC 2.7.1.35, 2.7.1.-
   ATP + pyridoxine => ADP + pyridoxine 5'-phosphate  (cytoplasm)
   Genes: COBRAProtein874